One subsystem of AGORA2 Streptococcus agalactiae CJB111, a genome-scale metabolic model of Streptococcus agalactiae CJB111, version 2.01: 22 reactions and 19 genes.

1. Carbamoyl-Phosphate Synthase (Glutamine-Hydrolysing), EC 6.3.5.5
   2 ATP + L-glutamine + H2O + Bicarbonate -> 2 ADP + Carbamoyl phosphate + L-glutamate + 2 H+ + phosphate  (cytosol)
   Genes: 342617.4.1609_4.peg or 342617.4.1610_1.peg or 342617.4.85_4.peg or 342617.4.86_1.peg

2. aspartate carbamoyltransferase, EC 2.1.3.2
   L-aspartate + Carbamoyl phosphate -> N-Carbamoyl-L-aspartate + H+ + phosphate  (cytosol)
   Genes: 342617.4.84_5.peg

3. Dihydroorotase, EC 3.5.2.3
   (S)-dihydroorotate + H2O <-> N-Carbamoyl-L-aspartate + H+  (cytosol)
   Genes: 342617.4.83_6.peg

4. CTP Synthase (Glutamine), EC 6.3.4.2
   ATP + L-glutamine + H2O + UTP -> ADP + CTP + L-glutamate + 2 H+ + phosphate  (cytosol)
   Genes: 342617.4.1567_19.peg

5. Fumarate dependent DHORD, EC 1.3.98.1
   (S)-dihydroorotate + Fumarate -> Orotate + Succinate  (cytosol)
   Genes: 342617.4.2115_9.peg

6. Orotidine-5-phosphate pyrophosphate phosphoribosyltransferase, EC 2.4.2.10
   Orotate + 5-Phospho-alpha-D-ribose 1-diphosphate -> Orotidine 5-phosphate + Diphosphate  (cytosol)
   Genes: 342617.4.82_13.peg

7. Orotidine-5-Phosphate Decarboxylase, EC 4.1.1.23
   H+ + Orotidine 5-phosphate -> CO2 + UMP  (cytosol)
   Genes: 342617.4.81_14.peg

8. Uridine Kinase (ATP:Uridine), EC 2.7.1.213, 2.7.1.48
   ATP + Uridine -> ADP + H+ + UMP  (cytosol)
   Genes: SAM_RS11715 or udk

9. cytidine kinase (dCTP:Cytidine), EC 2.7.1.48
   Cytidine + dCTP -> CMP + dCDP + H+  (cytosol)
   Genes: SAM_RS11715

10. cytidine kinase (dUTP:Cytidine), EC 2.7.1.48
   Cytidine + dUTP -> CMP + dUDP + H+  (cytosol)
   Genes: SAM_RS11715

11. cytidine kinase (dATP:Cytidine), EC 2.7.1.48
   Cytidine + dATP -> CMP + dADP + H+  (cytosol)
   Genes: SAM_RS11715

12. cytidine kinase (dGTP:Cytidine), EC 2.7.1.48
   Cytidine + dGTP -> CMP + dGDP + H+  (cytosol)
   Genes: SAM_RS11715

13. cytidine kinase (dTTP:Cytidine), EC 2.7.1.48
   Cytidine + dTTP -> CMP + dTDP + H+  (cytosol)
   Genes: SAM_RS11715

14. uridine kinase (GTP:Uridine), EC 2.7.1.48
   GTP + Uridine -> GDP + H+ + UMP  (cytosol)
   Genes: SAM_RS11715 or udk

15. uridine kinase (ITP:Uridine), EC 2.7.1.48
   ITP(3-) + Uridine -> H+ + IDP(3-) + UMP  (cytosol)
   Genes: SAM_RS11715 or udk

16. uridine kinase (UTP:Uridine), EC 2.7.1.48
   Uridine + UTP -> H+ + UDP + UMP  (cytosol)
   Genes: SAM_RS11715

17. uridine kinase (dCTP:Uridine), EC 2.7.1.48
   dCTP + Uridine -> dCDP + H+ + UMP  (cytosol)
   Genes: SAM_RS11715

18. uridine kinase (dUTP:Uridine), EC 2.7.1.48
   dUTP + Uridine -> dUDP + H+ + UMP  (cytosol)
   Genes: SAM_RS11715

19. uridine kinase (dATP:Uridine), EC 2.7.1.48
   dATP + Uridine -> dADP + H+ + UMP  (cytosol)
   Genes: SAM_RS11715

20. uridine kinase (dGTP:Uridine), EC 2.7.1.48
   dGTP + Uridine -> dGDP + H+ + UMP  (cytosol)
   Genes: SAM_RS11715

21. uridine kinase (dTTP:Uridine), EC 2.7.1.48
   dTTP + Uridine -> dTDP + H+ + UMP  (cytosol)
   Genes: SAM_RS11715

22. yUMP synthetase, EC 4.2.1.70
   alpha-D-Ribose 5-phosphate + uracil <-> H2O + Pseudouridine 5-phosphate  (cytosol)
   Genes: (SAM_RS06020 and SAM_RS06285) or (unknown gene and (SAM_RS04715 or WP_001222207.1) and (SAM_RS09150 or SAM_RS10290) and SAM_RS05805 and unknown genes

Subsystem: Pyrimidine synthesis